Valine, leucine and isoleucine biosynthesis in Vibrio vulnificus (strain CMCP6)
Subsystem of Path2Models BMID000000141379, a genome-scale metabolic model of Vibrio vulnificus (strain CMCP6). It holds 24 reactions and 26 genes.
The model assigns no subsystems; reactions are grouped by the KEGG pathway of their KEGG reaction, so a group may be only a fragment of its pathway. Arrows are two-way because the pipeline did not curate directions.

- H2O + citraconate(2-) <-> D-erythro-3-methylmalate(2-) in the intracellular. R03898 (EC 4.2.1.35), encoded by VV1_0656 or VV1_0657.
- NADH(2-) + CO(2) + 2-oxobutanoate <-> D-erythro-3-methylmalate(2-) + NAD(+) in the intracellular. (2R,3S)-3-methylmalate:NAD+ oxidoreductase (EC 1.1.1.85, 1.1.1.n5), encoded by VV1_0655.
- H(+) + NADH(2-) + (2S)-2-isopropyl-3-oxosuccinate(2-) <-> NAD(+) + (2R,3S)-3-isopropylmalate(2-) in the intracellular. 3-Isopropylmalate:NAD+ oxidoreductase (EC 1.1.1.85), encoded by VV1_0655 or MetaCyc_GIYM_608_MONOMER.
- (2R,3S)-3-isopropylmalate(2-) <-> 2-isopropylmaleate(2-) + H2O in the intracellular. 3-Isopropylmalate hydro-lyase (EC 4.2.1.33), encoded by VV1_0656 or VV1_0657 or MetaCyc_GIYM_609_MONOMER or MetaCyc_GIYM_610_MONOMER.
- (2S)-2-isopropylmalate(2-) <-> 2-isopropylmaleate(2-) + H2O in the intracellular. 2-Isopropylmalate hydro-lyase (EC 4.2.1.33), encoded by VV1_0656 or VV1_0657 or MetaCyc_GIYM_609_MONOMER or MetaCyc_GIYM_610_MONOMER.
- H(+) + NADH(2-) + NH4(+) + 4-methyl-2-oxopentanoate <-> L-leucine zwitterion + H2O + NAD(+) in the intracellular. L-leucine:NAD+ oxidoreductase (deaminating) (EC 1.4.1.9), encoded by VV1_1030.
- 4-methyl-2-oxopentanoate + L-glutamate <-> L-leucine zwitterion + 2-oxoglutarate in the intracellular. L-Leucine:2-oxoglutarate aminotransferase (EC 2.6.1.42, 2.6.1.6, 2.6.1.67), encoded by VV1_1030 or MetaCyc_GIYM_944_MONOMER.
- 3-methyl-2-oxobutanoate + L-glutamate <-> L-valine zwitterion + 2-oxoglutarate in the intracellular. L-Valine:2-oxoglutarate aminotransferase (EC 2.6.1.42, 2.6.1.6), encoded by VV1_1030 or VV1_0992 or VV1_3174 or MetaCyc_GIYM_944_MONOMER.
- 2-oxoglutarate + L-isoleucine zwitterion <-> (S)-3-methyl-2-oxovalerate + L-glutamate in the intracellular. L-Isoleucine:2-oxoglutarate aminotransferase (EC 2.6.1.42, 2.6.1.67), encoded by VV1_1030 or MetaCyc_GIYM_944_MONOMER.
- H2O + (S)-3-methyl-2-oxovalerate <-> (2R,3R)-2,3-dihydroxy-3-methylpentanoate in the intracellular. (R)-2,3-Dihydroxy-3-methylpentanoate hydro-lyase (EC 4.2.1.9), encoded by VV1_1029 or MetaCyc_GIYM_943_MONOMER.
- H(+) + (R)-3-hydroxy-3-methyl-2-oxopentanoate + NADPH <-> (2R,3R)-2,3-dihydroxy-3-methylpentanoate + NADP(+) in the intracellular. (R)-2,3-Dihydroxy-3-methylpentanoate:NADP+ oxidoreductase (isomerizing) (EC 1.1.1.86), encoded by VV1_1077.
- H(+) + 3-hydroxy-3-methyl-2-oxobutanoate + NADPH <-> NADP(+) + 2,3-dihydroxy-3-methylbutanoate in the intracellular. (R)-2,3-Dihydroxy-3-methylbutanoate:NADP+ oxidoreductase (isomerizing) (EC 1.1.1.86), encoded by VV1_1077.
- 2,3-dihydroxy-3-methylbutanoate <-> H2O + 3-methyl-2-oxobutanoate in the intracellular. 2,3-Dihydroxy-3-methylbutanoate hydro-lyase (EC 4.2.1.9), encoded by VV1_1029 or MetaCyc_GIYM_943_MONOMER.
- H2O + acetyl-CoA(4-) + 3-methyl-2-oxobutanoate <-> H(+) + CoA + (2S)-2-isopropylmalate(2-) in the intracellular. acetyl-CoA:3-methyl-2-oxobutanoate C-acetyltransferase (thioester-hydrolysing, carboxymethyl-forming) (EC 2.3.3.13, 4.1.3.12), encoded by VV1_0654 or MetaCyc_GIYM_607_MONOMER.
- 3-methyl-2-oxobutanoate + L-alanine zwitterion <-> L-valine zwitterion + pyruvate in the intracellular. L-Valine:pyruvate aminotransferase (EC 2.6.1.66), encoded by VV1_0992 or VV1_3174 or VV1_1030 or MetaCyc_GIYM_909_MONOMER.
- H(+) + 2-oxobutanoate + pyruvate <-> (S)-2-hydroxy-2-ethyl-3-oxobutanoate + CO(2) in the intracellular. pyruvate:2-oxobutanoate acetaldehydetransferase (decarboxylating) (EC 2.2.1.6, 4.1.3.18), encoded by VV1_0647 or VV1_0648 or VV1_1031 or VV1_1032 or MetaCyc_GIYM_600_MONOMER or MetaCyc_GIYM_601_MONOMER or MetaCyc_GIYM_945_MONOMER or MetaCyc_GIYM_946_MONOMER.
- (S)-2-hydroxy-2-ethyl-3-oxobutanoate <-> (R)-3-hydroxy-3-methyl-2-oxopentanoate in the intracellular. (S)-2-Aceto-2-hydroxybutanoate:NADP+ oxidoreductase (isomerizing) (EC 1.1.1.86, 5.4.99.3), encoded by VV1_1077.
- H(+) + 2 pyruvate <-> CO(2) + 2-acetyllactate in the intracellular. pyruvate:pyruvate acetaldehydetransferase (decarboxylating) (EC 2.2.1.6, 4.1.3.18), encoded by VV1_0647 or VV1_0648 or VV1_1031 or VV1_1032 or MetaCyc_GIYM_600_MONOMER or MetaCyc_GIYM_601_MONOMER or MetaCyc_GIYM_945_MONOMER or MetaCyc_GIYM_946_MONOMER.
- 3-hydroxy-3-methyl-2-oxobutanoate <-> 2-acetyllactate in the intracellular. 2-Acetolactate methylmutase (EC 1.1.1.86, 5.4.99.3), encoded by VV1_1077.
- H(+) + (2S)-2-isopropyl-3-oxosuccinate(2-) <-> CO(2) + 4-methyl-2-oxopentanoate in the intracellular. R01652 (EC 1.1.1.85), encoded by VV1_0655.
- H(+) + NADH(2-) + NH4(+) + 3-methyl-2-oxobutanoate <-> L-valine zwitterion + H2O + NAD(+) in the intracellular. L-Valine:NAD+ oxidoreductase(deaminating) (EC 1.4.1.23, 1.4.1.9), encoded by VV1_0992 or VV1_1030 or VV1_3174.
- H2O + L-isoleucine zwitterion + NAD(+) <-> H(+) + NADH(2-) + NH4(+) + (S)-3-methyl-2-oxovalerate in the intracellular. L-Isoleucine:NAD+ oxidoreductase(deaminating) (EC 1.4.1.9), encoded by VV1_1030.
- NH4(+) + 2-oxobutanoate <-> L-threonine zwitterion in the intracellular. L-threonine ammonia-lyase (2-oxobutanoate-forming) (EC 4.3.1.19), encoded by VV1_1028 or MetaCyc_GIYM_942_MONOMER.
- H2O + citraconate(2-) <-> D-citramalate(2-) in the intracellular. (R)-2-Methylmalate hydro-lyase (EC 4.2.1.35), encoded by VV1_0656 or VV1_0657.

Genes: VV1_1028, MetaCyc_GIYM_942_MONOMER, VV1_1030, VV1_0992, VV1_3174, MetaCyc_GIYM_944_MONOMER, VV1_0656, VV1_0657, VV1_0655, VV1_1077, MetaCyc_GIYM_609_MONOMER, MetaCyc_GIYM_610_MONOMER, MetaCyc_GIYM_608_MONOMER, VV1_0654, MetaCyc_GIYM_607_MONOMER, MetaCyc_GIYM_909_MONOMER, VV1_1029, MetaCyc_GIYM_943_MONOMER, VV1_0647, VV1_0648, VV1_1031, VV1_1032, MetaCyc_GIYM_600_MONOMER, MetaCyc_GIYM_601_MONOMER, MetaCyc_GIYM_945_MONOMER, MetaCyc_GIYM_946_MONOMER